# Polyketide sugar unit biosynthesis - Mycobacterium avium subsp. avium
KEGG pathway mavm00523
Organism: Mycobacterium avium subsp. avium (Prokaryotes > Bacteria > Actinomycetota > Mycobacterium)
Derived from the reference map by orthology, which does not show that the pathway is active here.
Only part of this genome's gene assignments is listed here.
Class: Metabolism > Metabolism of terpenoids and polyketides

[dTDP-L-Rha biosynthesis, Glc-1P => dTDP-L-Rha (module M00793, complete in this genome)]
1. D-Glucose 1-phosphate => dTDP-glucose. dTTP + D-Glucose 1-phosphate <=> Diphosphate + dTDP-glucose (R02328, EC 2.7.7.24). Catalysed by glucose-1-phosphate thymidylyltransferase: rmlA (MAA44156_04260).
2. dTDP-glucose => dTDP-4-oxo-6-deoxy-D-glucose. dTDP-glucose <=> dTDP-4-oxo-6-deoxy-D-glucose + H2O (R06513, EC 4.2.1.46). Catalysed by dTDP-glucose 4,6-dehydratase: strE (MAA44156_03526), rmlB (MAA44156_03848).
3. dTDP-4-oxo-6-deoxy-D-glucose <=> dTDP-4-dehydro-beta-L-rhamnose (R06514, EC 5.1.3.13). Catalysed by dTDP-4-dehydrorhamnose 3,5-epimerase: rfbC (MAA44156_03127), rmlC (MAA44156_03849).
4. dTDP-4-dehydro-beta-L-rhamnose => dTDP-L-rhamnose. dTDP-L-rhamnose + NADP+ <=> dTDP-4-dehydro-beta-L-rhamnose + NADPH + H+ (R02777, EC 1.1.1.133). Catalysed by dTDP-4-dehydrorhamnose reductase: rmlD (MAA44156_03676).

[Further reactions]
dTDP-6-deoxy-beta-L-talose <=> dTDP-L-rhamnose (R10279, EC 5.1.3.25). Catalysed by dTDP-L-rhamnose 4-epimerase: galE_2 (MAA44156_04050).

[Modules complete in this genome]
dTDP-L-Rha biosynthesis, Glc-1P => dTDP-L-Rha (M00793)
